One subsystem of filtered-Reactions.tbl (DriesClose/Validation-PaRMMoSaHN), a genome-scale metabolic model of an organism or community that the file does not name: 17 reactions and 5 genes.

reaction | equation | compartment | EC | gene rule | PMID
Ethanol:NAD+ oxidoreductase | NAD + Ethanol <=> H+ + NADH + Acetaldehyde | cytosol | 1.1.1.1 | EABAIN_11850 | -
Glycerol:NAD+ oxidoreductase | NAD + Glycerol <=> H+ + NADH + D-Glyceraldehyde | cytosol | 1.1.1.1 | EABAIN_01540 or EABAIN_01890 or EABAIN_06590 or EABAIN_10490 or EABAIN_11850 | -
Retinol:NAD+ oxidoreductase | NAD + Retinol <=> H+ + NADH + Retinal | cytosol | 1.1.1.1 | EABAIN_11850 | -
Propane-1,3-diol:NAD+ 1-oxidoreductase | H+ + NADH + Propanal <=> NAD + Optal | cytosol | 1.1.1.1 | EABAIN_11850 | -
Phenylethylalcohol:NAD+ oxidoreductase | NAD + 2-phenylethanol <=> H+ + NADH + alpha-Tolualdehyde | cytosol | 1.1.1.1 | EABAIN_11850 | -
4-Hydroxyphenylethanol:NAD+ oxidoreductase | NAD + Tyrosol <=> H+ + NADH + 4-Hydroxyphenylacetaldehyde | cytosol | 1.1.1.1 | EABAIN_11850 | -
rxn03282 | NAD + 5beta-Cholestane-3alpha,7alpha,26-triol <=> H+ + NADH + 3alpha,7alpha-Dihydroxy-5beta-cholestan-26-al | cytosol | 1.1.1.1 | EABAIN_11850 | -
3,4-Dihydroxyphenylethyleneglycol:NAD+ oxidoreductase | NAD + 3,4-Dihydroxyphenylethyleneglycol <=> H+ + NADH + 3,4-Dihydroxymandelaldehyde | cytosol | 1.1.1.1 | EABAIN_11850 | -
3-Methylbutanol:NAD(P) oxidoreductase | NAD + Isoamyl alcohol <=> H+ + NADH + 3-Methylbutanal | cytosol | 1.1.1.1 | EABAIN_11850 | -
1-hydroxymethylnaphthalene:NAD+ oxidoreductase | NAD + 1-Naphthalenemethanol <=> H+ + NADH + 1-Naphthaldehyde | cytosol | 1.1.1.1 | EABAIN_11850 | -
(2-naphthyl)methanol:NAD+ oxidoreductase | NAD + (2-Naphthyl)methanol <=> H+ + NADH + 2-Naphthaldehyde | cytosol | 1.1.1.1 | EABAIN_11850 | -
Trichloroethanol:NAD+ oxidoreductase | H+ + NADH + Chloral hydrate => H2O + NAD + Trichloroethanol | cytosol | 1.1.1.1 | EABAIN_11850 | -
alcophosphamide:NAD+ oxidoreductase | H+ + NADH + Aldophosphamide <=> NAD + Alcophosphamide | cytosol | 1.1.1.1 | EABAIN_11850 | -
2-phenyl-1,3-propanediol monocarbamate:NAD+ oxidoreductase | NAD + 2-Phenyl-1,3-propanediol monocarbamate <=> H+ + NADH + 3-Carbamoyl-2-phenylpropionaldehyde | cytosol | 1.1.1.1 | EABAIN_11850 | -
4-hydroxy-5-phenyltetrahydro-1,3-oxazin-2-one:NAD+ oxidoreductase | NAD + 4-Hydroxy-5-phenyltetrahydro-1,3-oxazin-2-one <=> H+ + NADH + 5-Phenyl-1,3-oxazinane-2,4-dione | cytosol | 1.1.1.1 | EABAIN_11850 | -
trans-3-Chloro-2-propene-1-ol:NAD+ oxidoreductase | NAD + trans-3-Chloro-2-propene-1-ol <=> H+ + NADH + 3-Chloroallyl aldehyde | cytosol | 1.1.1.1 | EABAIN_11850 | -
cis-3-Chloro-2-propene-1-ol:NAD+ oxidoreductase | NAD + cis-3-Chloro-2-propene-1-ol <=> H+ + NADH + cis-3-Chloroallyl aldehyde | cytosol | 1.1.1.1 | EABAIN_11850 | -

Subsystem: acetaldehyde biosynthesis I